Threonine and Lysine Metabolism in Arcobacter faecis AF1078
Subsystem of EMBL GEMs Arcobacter faecis AF1078, a genome-scale metabolic model of Arcobacter faecis AF1078. It holds 12 reactions and 11 genes.
The model file names no subsystems; reactions are grouped by the subsystem or pathway that their identifiers have in BiGG, VMH, KEGG or MetaCyc, so a group may be only a fragment of its pathway.

1. Aspartate kinase (ASPK), EC 2.7.2.4
   L-Aspartate + ATP <-> 4-Phospho-L-aspartate + ADP  (cytosol)
   Genes: WP_026805600.1

2. Aspartate-semialdehyde dehydrogenase (ASAD), EC 1.2.1.11
   L-Aspartate 4-semialdehyde + NADP+ + Phosphate <-> 4-Phospho-L-aspartate + H+ + NADPH  (cytosol)
   Genes: WP_026806353.1

3. Homoserine dehydrogenase (NADPH) (HSDy), EC 1.1.1.3
   L-Homoserine + NADP+ <-> L-Aspartate 4-semialdehyde + H+ + NADPH  (cytosol)
   Genes: WP_026804930.1

4. Dihydrodipicolinate synthase (DHDPS)
   L-Aspartate 4-semialdehyde + Pyruvate -> 2,3-Dihydrodipicolinate + H+ + 2 H2O  (cytosol)
   Genes: WP_026806916.1

5. Dihydrodipicolinate reductase (NADPH) (DHDPRy), EC 1.3.1.26
   2,3-Dihydrodipicolinate + H+ + NADPH -> NADP+ + 2,3,4,5-Tetrahydrodipicolinate  (cytosol)
   Genes: WP_026806660.1

6. Tetrahydrodipicolinate succinylase (THDPS), EC 2.3.1.117
   H2O + Succinyl-CoA + 2,3,4,5-Tetrahydrodipicolinate -> CoA + N-Succinyl-2-L-amino-6-oxoheptanedioate  (cytosol)
   Genes: WP_026805556.1 or WP_034216392.1

7. Succinyldiaminopimelate transaminase (SDPTA), EC 2.6.1.17
   2-Oxoglutarate + N-Succinyl-LL-2,6-diaminoheptanedioate <-> L-Glutamate + N-Succinyl-2-L-amino-6-oxoheptanedioate  (cytosol)
   Genes: WP_026805716.1

8. Homoserine kinase (HSK), EC 2.7.1.39
   ATP + L-Homoserine -> ADP + H+ + O-Phospho-L-homoserine  (cytosol)
   Genes: WP_026805056.1

9. Threonine synthase (THRS), EC 4.2.3.1
   H2O + O-Phospho-L-homoserine -> Phosphate + L-Threonine  (cytosol)
   Genes: WP_026806622.1

10. Succinyl-diaminopimelate desuccinylase (SDPDS), EC 3.5.1.18
   H2O + N-Succinyl-LL-2,6-diaminoheptanedioate -> LL-2,6-Diaminoheptanedioate + Succinate  (cytosol)

11. Diaminopimelate epimerase (DAPE), EC 5.1.1.7
   LL-2,6-Diaminoheptanedioate <-> Meso-2,6-Diaminoheptanedioate  (cytosol)

12. Diaminopimelate decarboxylase (DAPDC), EC 4.1.1.20
   Meso-2,6-Diaminoheptanedioate + H+ -> CO2 + L-Lysine  (cytosol)
   Genes: WP_026806673.1